Achromobacter xylosoxidans GCA_034078005.1 (cristalzucsd/Achromobacter_xylosoxidans): Nucleotide Salvage Pathway
Organism: Achromobacter xylosoxidans
126 reactions and 57 genes.
The model file names no subsystems; reactions are grouped by the subsystem or pathway that their identifiers have in BiGG, VMH, KEGG or MetaCyc, so a group may be only a fragment of its pathway.

- GDP + H2O → H+ + Phosphate + GMP in the cytoplasm. Nucleoside diphosphatase  GDP (EC 3.6.1.6, 3.6.1.5, 3.6.1.42), no gene assigned. Rhea 22159, 22156; KEGG R00328; MetaNetX MNXR101928.
- GMP + H2O → Phosphate + Guanosine in the cytoplasm. 5'-nucleotidase (GMP) (EC 3.1.3.5), encoded by G_WPQ33211__46__1 [WPQ33211.1] or G_WPQ35794__46__1 [WPQ35794.1]. Rhea 27715, 27716; KEGG R01227; MetaNetX MNXR100381.
- ATP + Guanosine → H+ + ADP + GMP in the cytoplasm. Guanosine kinase (EC 2.7.1.73), no gene assigned. Rhea 27711, 27710; KEGG R01228; MetaNetX MNXR100432.
- ATP + GMP ⇌ ADP + GDP in the cytoplasm. Guanylate kinase (GMP:ATP) (EC 2.7.4.8), encoded by G_WPQ35846__46__1 [WPQ35846.1]. Rhea 20783, 20782; KEGG R00332; MetaNetX MNXR100144.
- H2O + UDP → H+ + UMP + Phosphate in the cytoplasm. Nucleoside diphosphatase  UDP (EC 3.6.1.6, 3.6.1.5, 3.1.3.2, 3.6.1.9), encoded by G_WPQ37355__46__1 [WPQ37355.1] or G_WPQ38481__46__1 [WPQ38481.1]. KEGG R00155; MetaNetX MNXR101931.
- UMP + H2O → Phosphate + Uridine in the cytoplasm. 5'-nucleotidase (UMP) (EC 3.1.3.5), encoded by G_WPQ33211__46__1 [WPQ33211.1] or G_WPQ35794__46__1 [WPQ35794.1]. Rhea 29362, 29360; KEGG R00963; MetaNetX MNXR102032.
- Phosphate + Uridine ⇌ Alpha-D-Ribose 1-phosphate + Uracil in the cytoplasm. Pyrimidine-nucleoside phosphorylase (uracil) (EC 2.4.2.3, 2.4.2.2), no gene assigned. Rhea 24391, 24388; KEGG R01876; MetaNetX MNXR103377.
- Phosphate + Adenosine ⇌ Alpha-D-Ribose 1-phosphate + Adenine in the cytoplasm. Purine-nucleoside phosphorylase (Adenosine) (EC 2.4.2.1), no gene assigned. Rhea 27644, 27645; KEGG R01561; MetaNetX MNXR103343.
- Phosphate + Deoxyadenosine ⇌ 2-Deoxy-D-ribose 1-phosphate + Adenine in the cytoplasm. Purine-nucleoside phosphorylase (Deoxyadenosine) (EC 2.4.2.1), no gene assigned. Rhea 27743, 27742; KEGG R02557; MetaNetX MNXR103344.
- Deoxyuridine + Phosphate ⇌ 2-Deoxy-D-ribose 1-phosphate + Uracil in the cytoplasm. Deoxyuridine phosphorylase (EC 2.4.2.3, 2.4.2.1, 2.4.2.4, 2.4.2.2), no gene assigned. Rhea 22825, 22824; KEGG R02484; MetaNetX MNXR97818.
- Phosphate + Thymidine ⇌ 2-Deoxy-D-ribose 1-phosphate + Thymine in the cytoplasm. Thymidine phosphorylase (EC 2.4.2.4, 2.4.2.2), no gene assigned. Rhea 16040, 16038; KEGG R01570; MetaNetX MNXR104887.
- Uracil + 5-Phospho-alpha-D-ribose 1-diphosphate → UMP + Diphosphate in the cytoplasm. Uracil phosphoribosyltransferase (EC 2.4.2.9), encoded by G_WPQ37987__46__1 [WPQ37987.1]. Rhea 13018, 13019; KEGG R00966; MetaNetX MNXR105142.
- UMP + ATP ⇌ ADP + UDP in the cytoplasm. UMP kinase (EC 2.7.4.4, 2.7.4.22, 2.7.4.14), encoded by G_WPQ35657__46__1 [WPQ35657.1]. Rhea 24400, 24402; KEGG R00158; MetaNetX MNXR105118.
- Nicotinamide adenine dinucleotide + 5,6-dihydrouracil ⇌ H+ + Uracil + Nicotinamide adenine dinucleotide - reduced in the cytoplasm. Dihydrouracil dehydrogenase (NAD) (EC 1.3.1.1), encoded by G_WPQ34536__46__1 [WPQ34536.1]. Rhea 20189, 20192; KEGG R00977; MetaNetX MNXR97816.
- H+ + O2 + Uracil + Nicotinamide adenine dinucleotide - reduced → Ureidoacrylate peracid + Nicotinamide adenine dinucleotide in the cytoplasm. Pyrimidine oxygenase, encoded by G_WPQ36101__46__1 [WPQ36101.1]. MetaNetX MNXR103383.
- 5-Phospho-alpha-D-ribose 1-diphosphate + Adenine → Diphosphate + AMP in the cytoplasm. Adenine phosphoribosyltransferase (EC 2.4.2.8, 2.4.2.7), encoded by G_WPQ32606__46__1 [WPQ32606.1]. Rhea 16610, 16612; KEGG R00190; MetaNetX MNXR95482.
- H+ + H2O + Adenine → Ammonium + Hypoxanthine in the cytoplasm. Adenine deaminase (EC 3.5.4.2), no gene assigned. Rhea 23690, 23689; KEGG R01244; MetaNetX MNXR95443.
- 5-Phospho-alpha-D-ribose 1-diphosphate + Hypoxanthine → IMP + Diphosphate in the cytoplasm. Hypoxanthine phosphoribosyltransferase (Hypoxanthine) (EC 2.4.2.8), no gene assigned. Rhea 17976, 17974; KEGG R01132; MetaNetX MNXR100752.
- IMP + H2O → Phosphate + Inosine in the cytoplasm. 5'-nucleotidase (IMP) (EC 3.1.3.5, 3.1.3.99), encoded by G_WPQ33211__46__1 [WPQ33211.1] or G_WPQ35794__46__1 [WPQ35794.1]. Rhea 27721, 27718; KEGG R01126; MetaNetX MNXR102030.
- Phosphate + Inosine ⇌ Alpha-D-Ribose 1-phosphate + Hypoxanthine in the cytoplasm. Purine-nucleoside phosphorylase (Inosine) (EC 2.4.2.15, 2.4.2.1), no gene assigned. Rhea 27649, 27647; KEGG R01863; MetaNetX MNXR103347.
- Nicotinamide adenine dinucleotide + H2O + Hypoxanthine → H+ + Xanthine + Nicotinamide adenine dinucleotide - reduced in the cytoplasm. Hypoxanthine dehydrogenase (EC 1.17.1.4), encoded by G_WPQ36473__46__1 [WPQ36473.1]. Rhea 24671, 24672; KEGG R01768; MetaNetX MNXR100747.
- Xanthine + 5-Phospho-alpha-D-ribose 1-diphosphate → Diphosphate + Xanthosine 5'-phosphate in the cytoplasm. Xanthine phosphoribosyltransferase (EC 2.4.2.8, 2.4.2.22), encoded by G_WPQ35077__46__1 [WPQ35077.1]. Rhea 10800, 10803; KEGG R02142; MetaNetX MNXR105243.
- Xanthosine 5'-phosphate + H2O → Xanthosine + Phosphate in the cytoplasm. 5'-nucleotidase (XMP) (EC 3.1.3.5), encoded by G_WPQ33211__46__1 [WPQ33211.1] or G_WPQ35794__46__1 [WPQ35794.1]. Rhea 28532, 28530; KEGG R02719; MetaNetX MNXR102029.
- Xanthine + Nicotinamide adenine dinucleotide + H2O → H+ + Nicotinamide adenine dinucleotide - reduced + Urate in the cytoplasm. Xanthine dehydrogenase (EC 1.17.1.4), encoded by G_WPQ36473__46__1 [WPQ36473.1]. Rhea 16669, 16670; KEGG R02103; MetaNetX MNXR105225.
- ATP + Inosine → H+ + IMP + ADP in the cytoplasm. Insosine kinase (EC 2.7.1.73), no gene assigned. Rhea 21142, 21143; KEGG R01131; MetaNetX MNXR100845.
- ATP + Uridine → H+ + UMP + ADP in the cytoplasm. Uridine kinase  ATPUridine (EC 2.7.1.48, 2.7.1.213), no gene assigned. Rhea 16828, 16826; KEGG R00964; MetaNetX MNXR105162.
- H2O + GTP → Inorganic triphosphate + Guanosine in the cytoplasm. Nucleoside triphosphate tripolyhydrolase, encoded by G_WPQ38384__46__1 [WPQ38384.1]. Rhea 30562, 30559; MetaNetX MNXR102058.
- ADP + Reduced thioredoxin → DADP + Oxidized thioredoxin + H2O in the cytoplasm. Ribonucleoside-diphosphate reductase (ADP) (EC 1.17.4.1), encoded by G_WPQ33626__46__1 [WPQ33626.1] and G_WPQ33625__46__1 [WPQ33625.1]. KEGG R02017; MetaNetX MNXR104060.
- DADP + ATP ⇌ ADP + DATP in the cytoplasm. Nucleoside-diphosphate kinase (ATP:dADP) (EC 2.7.4.6), encoded by G_WPQ35062__46__1 [WPQ35062.1]. Rhea 27675, 27674; KEGG R01137; MetaNetX MNXR101940.
- H+ + DATP + H2O → Ammonium + DITP(4-) in the cytoplasm. DATP amine hydrolysis (spontaneous), spontaneous (no gene). MetaNetX MNXR97174.
- DITP(4-) + H2O → H+ + DIMP C10H12N4O7P + Diphosphate in the cytoplasm. Nucleoside triphosphate pyrophosphorylase (ditp) (EC 3.6.1.66, 3.6.1.-), encoded by G_WPQ35858__46__1 [WPQ35858.1]. Rhea 28343, 28342; KEGG R03531; MetaNetX MNXR102050.
- DIMP C10H12N4O7P + H2O → Phosphate + Deoxyinosine in the cytoplasm. 5'-nucleotidase (dIMP), encoded by G_WPQ35794__46__1 [WPQ35794.1]. Rhea 29386, 29384; MetaNetX MNXR102031.
- DATP + H2O → H+ + Diphosphate + DAMP in the cytoplasm. Nucleoside triphosphate pyrophosphorylase (datp) (EC 3.6.1.19, 3.6.1.9), encoded by G_WPQ38481__46__1 [WPQ38481.1]. Rhea 28336, 28337; MetaNetX MNXR97173.
- H2O + DAMP → Phosphate + Deoxyadenosine in the cytoplasm. 5'-nucleotidase (dAMP) (EC 3.1.3.5, 3.1.3.89), encoded by G_WPQ35794__46__1 [WPQ35794.1]. Rhea 29371, 29374; KEGG R02088; MetaNetX MNXR102036.
- H+ + Deoxyadenosine + H2O → Ammonium + Deoxyinosine in the cytoplasm. Deoxyadenosine deaminase (EC 3.5.4.4), encoded by G_WPQ37017__46__1 [WPQ37017.1]. Rhea 28193, 28190; KEGG R02556; MetaNetX MNXR97076.
- ATP + DAMP ⇌ DADP + ADP in the cytoplasm. Deoxyadenylate kinase (EC 2.7.4.11, 2.7.4.13, 2.7.4.3), encoded by G_WPQ36916__46__1 [WPQ36916.1]. Rhea 23100, 23103; KEGG R01547; MetaNetX MNXR96117.
- Reduced thioredoxin + UDP → DUDP + Oxidized thioredoxin + H2O in the cytoplasm. Ribonucleoside-diphosphate reductase (UDP) (EC 1.17.4.1), encoded by G_WPQ33626__46__1 [WPQ33626.1] and G_WPQ33625__46__1 [WPQ33625.1]. KEGG R02018; MetaNetX MNXR104066.
- DUDP + ATP ⇌ DUTP + ADP in the cytoplasm. Nucleoside-diphosphate kinase (ATP:dUDP) (EC 2.7.4.6), encoded by G_WPQ35062__46__1 [WPQ35062.1]. Rhea 28584, 28583; KEGG R02331; MetaNetX MNXR101938.
- DUTP + H2O → H+ + Diphosphate + DUMP in the cytoplasm. DUTP diphosphatase (EC 3.6.1.-, 3.6.1.23, 3.6.1.9), encoded by G_WPQ38302__46__1 [WPQ38302.1] or G_WPQ38481__46__1 [WPQ38481.1]. Rhea 10251, 10249; KEGG R02100; MetaNetX MNXR97822.
- 5,10-Methylenetetrahydrofolate + DUMP → DTMP + 7,8-Dihydrofolate in the cytoplasm. Thymidylate synthase (EC 2.1.1.45), encoded by G_WPQ32260__46__1 [WPQ32260.1]. Rhea 12106, 12104; KEGG R02101; MetaNetX MNXR104889.
- DTMP + H2O → Phosphate + Thymidine in the cytoplasm. 5'-nucleotidase (dTMP) (EC 3.1.3.35, 3.1.3.89, 3.1.3.5), encoded by G_WPQ35794__46__1 [WPQ35794.1]. Rhea 11081, 11083; KEGG R01569; MetaNetX MNXR102035.
- Thymidine + ATP → H+ + ADP + DTMP in the cytoplasm. Thymidine kinase (ATP:thymidine) (EC 2.7.1.145, 2.7.1.21), encoded by G_WPQ33504__46__1 [WPQ33504.1] or G_WPQ38357__46__1 [WPQ38357.1]. Rhea 19130, 19132; KEGG R01567; MetaNetX MNXR104885.
- ATP + DTMP ⇌ ADP + DTDP in the cytoplasm. DTMP kinase (EC 2.7.4.13, 2.7.4.12, 2.7.4.9), encoded by G_WPQ35689__46__1 [WPQ35689.1]. Rhea 13520, 13518; KEGG R02094; MetaNetX MNXR97804.
- ATP + DTDP ⇌ ADP + DTTP in the cytoplasm. Nucleoside-diphosphate kinase (ATP:dTDP) (EC 2.7.4.6), encoded by G_WPQ35062__46__1 [WPQ35062.1]. Rhea 27682, 27684; KEGG R02093; MetaNetX MNXR101937.
- DTTP + H2O → H+ + DTMP + Diphosphate in the cytoplasm. Nucleoside triphosphate pyrophosphorylase (dttp) (EC 3.6.1.19, 3.6.1.9), encoded by G_WPQ38481__46__1 [WPQ38481.1]. Rhea 28537, 28534; KEGG R11323; MetaNetX MNXR97809.
- Phosphoenolpyruvate + H+ + DTDP → DTTP + Pyruvate in the cytoplasm. RE2954, encoded by G_WPQ33926__46__1 [WPQ33926.1].
- H2O + DUMP → Deoxyuridine + Phosphate in the cytoplasm. 5'-nucleotidase (dUMP) (EC 3.1.3.5, 3.1.3.89), encoded by G_WPQ33211__46__1 [WPQ33211.1] or G_WPQ35794__46__1 [WPQ35794.1]. Rhea 29358, 29355; KEGG R02102; MetaNetX MNXR102028.
- Deoxyuridine + ATP → H+ + ADP + DUMP in the cytoplasm. Deoxyuridine kinase (ATP:Deoxyuridine) (EC 2.7.1.145, 2.7.1.21), encoded by G_WPQ36027__46__1 [WPQ36027.1]. Rhea 28209, 28206; KEGG R02099; MetaNetX MNXR97817.
- H2O + CMP → Cytidine + Phosphate in the cytoplasm. 5'-nucleotidase (CMP) (EC 3.1.3.5, 3.1.3.91), encoded by G_WPQ35794__46__1 [WPQ35794.1]. Rhea 29370, 29368; KEGG R00511; MetaNetX MNXR102034.
- Cytidine + GTP → H+ + GDP + CMP in the cytoplasm. Cytidine kinase (GTP) (EC 2.7.1.48, 2.7.1.213), encoded by G_WPQ35202__46__1 [WPQ35202.1]. Rhea 28165, 28164; KEGG R00517; MetaNetX MNXR97042.
- Cytidine + ATP → H+ + ADP + CMP in the cytoplasm. ATP:cytidine 5'-phosphotransferase (EC 2.7.1.48, 2.7.1.213), no gene assigned. Rhea 24675, 24676; KEGG R00513; MetaNetX MNXR97041.
- H2O + AMP → Phosphate + Adenosine in the cytoplasm. 5'-nucleotidase (AMP) (EC 3.1.3.5), encoded by G_WPQ33211__46__1 [WPQ33211.1] or G_WPQ35794__46__1 [WPQ35794.1]. Rhea 29376, 29378; KEGG R00183; MetaNetX MNXR102037.
- ATP + Adenosine → H+ + ADP + AMP in the cytoplasm. Adenosine kinase (EC 2.7.1.74, 2.7.1.20), encoded by G_WPQ36916__46__1 [WPQ36916.1]. Rhea 20827, 20824; KEGG R00185; MetaNetX MNXR95456.
- H+ + Adenosine + H2O → Ammonium + Inosine in the cytoplasm. Adenosine deaminase (EC 3.5.4.4), encoded by G_WPQ37017__46__1 [WPQ37017.1]. Rhea 24411, 24408; KEGG R01560; MetaNetX MNXR95432.
- ATP + AMP ⇌ 2 ADP in the cytoplasm. Adenylate kinase (EC 2.7.4.3), encoded by G_WPQ36916__46__1 [WPQ36916.1]. Rhea 12975, 12973; KEGG R00127; MetaNetX MNXR95450.
- ATP + UDP ⇌ ADP + UTP in the cytoplasm. Nucleoside-diphosphate kinase (ATP:UDP) (EC 2.7.4.6), encoded by G_WPQ35062__46__1 [WPQ35062.1]. Rhea 25101, 25098; KEGG R00156; MetaNetX MNXR101935.
- 2 Flavodoxin reduced + 2 H+ + UTP → DUTP + H2O + 2 Flavodoxin semi oxidized in the cytoplasm. Ribonucleoside-triphosphate reductase (UTP) (flavodoxin), encoded by G_WPQ34538__46__1 [WPQ34538.1]. MetaNetX MNXR104081.
- UTP + H2O → H+ + UMP + Diphosphate in the cytoplasm. Nucleoside triphosphate pyrophosphorylase (utp) (EC 3.6.1.8, 3.6.1.9), encoded by G_WPQ38481__46__1 [WPQ38481.1]. Rhea 29397, 29398; KEGG R00662; MetaNetX MNXR102055.
- ATP + GDP ⇌ ADP + GTP in the cytoplasm. Nucleoside-diphosphate kinase (ATP:GDP) (EC 2.7.4.6), encoded by G_WPQ35062__46__1 [WPQ35062.1]. Rhea 27689, 27686; KEGG R00330; MetaNetX MNXR96119.
- ADPribose + H2O → Alpha-D-Ribose 5-phosphate + 2 H+ + AMP in the cytoplasm. ADPribose diphosphatase (EC 3.6.1.13), encoded by G_WPQ36966__46__1 [WPQ36966.1]. MetaNetX MNXR95480.
- H2O + AMP → Alpha-D-Ribose 5-phosphate + Adenine in the cytoplasm. AMP nucleosidase (EC 3.2.2.4), encoded by G_WPQ38485__46__1 [WPQ38485.1]. MetaNetX MNXR95827.
- H+ + H2O + Cytosine → Ammonium + Uracil in the cytoplasm. Cytosine deaminase (EC 3.5.4.1), encoded by G_WPQ32981__46__1 [WPQ32981.1] or G_WPQ32981__46__1 [WPQ32981.1] or G_WPQ34301__46__1 [WPQ34301.1]. Rhea 20605, 20606; KEGG R00974; MetaNetX MNXR96927.
- H2O + P1,P5-Bis(5'-adenosyl) pentaphosphate → 2 H+ + ADP + ATP in the cytoplasm. Ap5A hydrolase (EC 3.6.1.61), encoded by G_WPQ33597__46__1 [WPQ33597.1]. Rhea 30528, 30530; KEGG R09880; MetaNetX MNXR95859.
- ATP → Diphosphate + CAMP in the cytoplasm. Adenylate cyclase (EC 4.6.1.1), encoded by G_WPQ32198__46__1 [WPQ32198.1] or G_WPQ32198__46__1 [WPQ32198.1] or G_WPQ32589__46__1 [WPQ32589.1]. Rhea 15389, 15390; KEGG R00089; MetaNetX MNXR95444.
- H2O + CAMP → H+ + AMP in the cytoplasm. 3',5'-cyclic-nucleotide phosphodiesterase (EC 3.1.4.53, 3.1.4.17), encoded by G_WPQ33071__46__1 [WPQ33071.1] or G_WPQ33153__46__1 [WPQ33153.1]. Rhea 25278, 25280; KEGG R00191; MetaNetX MNXR95886.
- H2O + GTP → H+ + Phosphate + GDP in the cytoplasm. Nucleoside-triphosphatase (GTP) (EC 3.6.1.5, 3.6.5.5, 3.6.1.15, 3.6.5.3, 3.6.5.1, 3.6.5.2, 3.6.5.6, 3.6.5.4), encoded by G_WPQ34751__46__1 [WPQ34751.1] or G_WPQ33272__46__1 [WPQ33272.1] or G_WPQ32721__46__1 [WPQ32721.1] or G_WPQ35072__46__1 [WPQ35072.1]. Rhea 19669, 19671; KEGG R00335; MetaNetX MNXR102043.
- GTP + AMP ⇌ ADP + GDP in the cytoplasm. Adentylate kinase (GTP) (EC 2.7.4.10, 2.7.4.4), encoded by G_WPQ36916__46__1 [WPQ36916.1]. Rhea 29865, 29863; MetaNetX MNXR95452.
- P1,P4-Bis(5'-guanosyl) tetraphosphate + H2O → 2 H+ + 2 GDP in the cytoplasm. Gp4G hydrolase, encoded by G_WPQ33597__46__1 [WPQ33597.1]. Rhea 30204, 30205; MetaNetX MNXR100398.
- ATP + CMP ⇌ ADP + CDP in the cytoplasm. Cytidylate kinase (CMP) (EC 2.7.4.25, 2.7.4.14), encoded by G_WPQ34717__46__1 [WPQ34717.1]. Rhea 11603, 11601; KEGG R00512; MetaNetX MNXR97047.
- H2O + CDP → H+ + Phosphate + CMP in the cytoplasm. CDP phosphohydrolase (EC 3.6.1.6, 3.6.1.5), no gene assigned. KEGG R00514; MetaNetX MNXR96559.
- Reduced thioredoxin + CDP → Oxidized thioredoxin + H2O + DCDP in the cytoplasm. Ribonucleoside-diphosphate reductase (CDP) (EC 1.17.4.1), encoded by G_WPQ33626__46__1 [WPQ33626.1] and G_WPQ33625__46__1 [WPQ33625.1]. KEGG R02024; MetaNetX MNXR104064.
- ATP + DCDP ⇌ ADP + DCTP in the cytoplasm. Nucleoside-diphosphate kinase (ATP:dCDP) (EC 2.7.4.6), encoded by G_WPQ35062__46__1 [WPQ35062.1]. Rhea 27678, 27681; KEGG R02326; MetaNetX MNXR101939.
- H+ + DCTP + H2O → DUTP + Ammonium in the cytoplasm. DCTP deaminase (EC 3.5.4.13), encoded by G_WPQ32282__46__1 [WPQ32282.1]. Rhea 22683, 22681; KEGG R02325; MetaNetX MNXR97201.
- DCTP + H2O → H+ + Diphosphate + DCMP in the cytoplasm. Nucleoside triphosphate pyrophosphorylase (dctp) (EC 3.6.1.9, 3.6.1.12, 3.6.1.65), encoded by G_WPQ38481__46__1 [WPQ38481.1]. Rhea 22637, 22636; KEGG R01668; MetaNetX MNXR97203.
- ATP + DCMP ⇌ ADP + DCDP in the cytoplasm. Cytidylate kinase (dCMP) (EC 2.7.4.13, 2.7.4.14, 2.7.4.25), encoded by G_WPQ34717__46__1 [WPQ34717.1]. Rhea 25096, 25094; KEGG R01665; MetaNetX MNXR97053.
- DCMP + H2O → Phosphate + Deoxycytidine in the cytoplasm. 5'-nucleotidase (dCMP) (EC 3.1.3.5, 3.1.3.89), encoded by G_WPQ33211__46__1 [WPQ33211.1] or G_WPQ35794__46__1 [WPQ35794.1]. Rhea 29364, 29365; KEGG R01664; MetaNetX MNXR102033.
- ATP + CDP ⇌ CTP + ADP in the cytoplasm. Nucleoside-diphosphate kinase (ATP:CDP) (EC 2.7.4.6), encoded by G_WPQ35062__46__1 [WPQ35062.1]. Rhea 25240, 25239; KEGG R00570; MetaNetX MNXR101936.
- CTP + H2O → H+ + Phosphate + CDP in the cytoplasm. Nucleoside-triphosphatase (CTP) (EC 3.6.1.5, 3.6.1.15), encoded by G_WPQ34751__46__1 [WPQ34751.1]. Rhea 29389, 29387; KEGG R00569; MetaNetX MNXR102045.
- Glutaredoxin (reduced) + CDP → H2O + DCDP + Glutaredoxin (oxidized) in the cytoplasm. Ribonucleoside-diphosphate reductase (CDP) (glutaredoxin), encoded by G_WPQ33626__46__1 [WPQ33626.1]. MetaNetX MNXR104065.
- Phosphoenolpyruvate + H+ + CDP → CTP + Pyruvate in the cytoplasm. Pyruvate kinase(4) (EC 2.7.1.40), encoded by G_WPQ33926__46__1 [WPQ33926.1]. KEGG R00572; MetaNetX MNXR103373.
- 2 Flavodoxin reduced + 2 H+ + CTP → DCTP + H2O + 2 Flavodoxin semi oxidized in the cytoplasm. Ribonucleoside-triphosphate reductase (CTP) (flavodoxin), encoded by G_WPQ34538__46__1 [WPQ34538.1]. MetaNetX MNXR104078.
- CTP + H2O → H+ + Diphosphate + CMP in the cytoplasm. Nucleoside triphosphate pyrophosphorylase (ctp) (EC 3.6.1.8, 3.6.1.9, 3.6.1.65), encoded by G_WPQ38481__46__1 [WPQ38481.1]. Rhea 27765, 27763; KEGG R00515; MetaNetX MNXR102053.
- H2O + DGMP → Deoxyguanosine + Phosphate in the periplasm. 5'-nucleotidase (dGMP) (EC 3.1.3.5, 3.1.3.89), encoded by G_WPQ33211__46__1 [WPQ33211.1] or G_WPQ35794__46__1 [WPQ35794.1]. Rhea 29382, 29380; KEGG R01968; MetaNetX MNXR102038.
- Glutaredoxin (reduced) + UDP → DUDP + H2O + Glutaredoxin (oxidized) in the cytoplasm. Ribonucleoside-diphosphate reductase (UDP) (glutaredoxin), encoded by G_WPQ33626__46__1 [WPQ33626.1]. MetaNetX MNXR104067.
- ADP + Glutaredoxin (reduced) → DADP + H2O + Glutaredoxin (oxidized) in the cytoplasm. Ribonucleoside-diphosphate reductase (ADP) (glutaredoxin), encoded by (G_WPQ33625__46__1 [WPQ33625.1] and G_WPQ33626__46__1 [WPQ33626.1]) or (G_WPQ36230__46__1 [WPQ36230.1] and G_WPQ36228__46__1 [WPQ36228.1]). MetaNetX MNXR104061.
- Glutaredoxin (reduced) + GDP → DGDP + H2O + Glutaredoxin (oxidized) in the cytoplasm. Ribonucleoside-diphosphate reductase (GDP) (glutaredoxin), encoded by (G_WPQ33625__46__1 [WPQ33625.1] and G_WPQ33626__46__1 [WPQ33626.1]) or (G_WPQ36230__46__1 [WPQ36230.1] and G_WPQ36228__46__1 [WPQ36228.1]). MetaNetX MNXR104063.
- DGDP + ATP ⇌ ADP + DGTP in the cytoplasm. Nucleoside-diphosphate kinase (ATP:dGDP) (EC 2.7.4.6), encoded by G_WPQ35062__46__1 [WPQ35062.1]. Rhea 27692, 27690; KEGG R01857; MetaNetX MNXR96118.
- H2O + DGTP → Inorganic triphosphate + Deoxyguanosine in the cytoplasm. Nucleoside triphosphate tripolyhydrolase (EC 3.1.5.1), encoded by G_WPQ38384__46__1 [WPQ38384.1]. Rhea 15196, 15195; KEGG R01856; MetaNetX MNXR102057.
- H2O + DGTP → H+ + Diphosphate + DGMP in the cytoplasm. Nucleoside triphosphate pyrophosphorylase (dgtp) (EC 3.6.1.-, 3.6.1.19, 3.6.1.9), encoded by G_WPQ38481__46__1 [WPQ38481.1]. Rhea 28364, 28363; KEGG R01855; MetaNetX MNXR102049.
- DGMP + H2O → Phosphate + Deoxyguanosine in the cytoplasm. 5'-nucleotidase (dGMP) (EC 3.1.3.5, 3.1.3.89), encoded by G_WPQ33211__46__1 [WPQ33211.1] or G_WPQ35794__46__1 [WPQ35794.1]. Rhea 29382, 29380; KEGG R01968; MetaNetX MNXR102038.
- ATP + DGMP ⇌ ADP + DGDP in the cytoplasm. Deoxyguanylate kinase (dGMP:ATP) (EC 2.7.4.13, 2.7.4.12, 2.7.4.8), encoded by G_WPQ35846__46__1 [WPQ35846.1]. Rhea 12697, 12699; KEGG R02090; MetaNetX MNXR97320.
- GTP → Diphosphate + 3',5'-Cyclic GMP in the cytoplasm. Guanylate cyclase (EC 4.6.1.2, 4.6.1.1), encoded by G_WPQ32198__46__1 [WPQ32198.1] or G_WPQ32198__46__1 [WPQ32198.1] or G_WPQ32589__46__1 [WPQ32589.1]. Rhea 13668, 13667; KEGG R00434; MetaNetX MNXR100463.
- H2O + 3',5'-Cyclic GMP → H+ + GMP in the cytoplasm. 3',5'-cyclic-nucleotide phosphodiesterase (EC 3.1.4.35, 3.1.4.17), encoded by G_WPQ33071__46__1 [WPQ33071.1] or G_WPQ33153__46__1 [WPQ33153.1]. Rhea 16957, 16958; KEGG R01234; MetaNetX MNXR100078.
- H+ + ATP + H2O → Ammonium + ITP in the cytoplasm. ATP amine hydrolysis (spontaneous) (EC 3.5.4.17, 3.5.4.18), spontaneous (no gene). Rhea 13038, 13040; KEGG R00088; MetaNetX MNXR96130.
- ITP + AMP ⇌ ADP + IDP in the cytoplasm. Adentylate kinase (ITP), encoded by G_WPQ36916__46__1 [WPQ36916.1]. Rhea 29868, 29870; MetaNetX MNXR95453.
- H2O + ITP → H+ + Phosphate + IDP in the cytoplasm. Nucleoside-triphosphatase (ITP) (EC 3.6.1.5), encoded by G_WPQ34751__46__1 [WPQ34751.1]. Rhea 28331, 28332; KEGG R00719; MetaNetX MNXR100892.
- H2O + ITP → H+ + IMP + Diphosphate in the cytoplasm. Nucleoside triphosphate pyrophosphorylase (itp) (EC 3.6.1.8, 3.6.1.-, 3.6.1.9), encoded by G_WPQ38481__46__1 [WPQ38481.1]. Rhea 29399, 29402; KEGG R00720; MetaNetX MNXR102056.
- H2O + Xanthosine 5'-phosphate → Xanthosine + Phosphate in the periplasm. 5'-nucleotidase (XMP) (EC 3.1.3.5), encoded by G_WPQ33211__46__1 [WPQ33211.1] or G_WPQ35794__46__1 [WPQ35794.1]. Rhea 28532, 28530; KEGG R02719; MetaNetX MNXR102029.
- DUMP + H2O → Deoxyuridine + Phosphate in the periplasm. 5'-nucleotidase (dUMP) (EC 3.1.3.5, 3.1.3.89), encoded by G_WPQ33211__46__1 [WPQ33211.1] or G_WPQ35794__46__1 [WPQ35794.1]. Rhea 29358, 29355; KEGG R02102; MetaNetX MNXR102028.
- H2O + UMP → Uridine + Phosphate in the periplasm. 5'-nucleotidase (UMP) (EC 3.1.3.5), encoded by G_WPQ33211__46__1 [WPQ33211.1] or G_WPQ35794__46__1 [WPQ35794.1]. Rhea 29362, 29360; KEGG R00963; MetaNetX MNXR102032.
- H2O + DCMP → Deoxycytidine + Phosphate in the periplasm. 5'-nucleotidase (dCMP) (EC 3.1.3.5, 3.1.3.89), encoded by G_WPQ33211__46__1 [WPQ33211.1] or G_WPQ35794__46__1 [WPQ35794.1]. Rhea 29364, 29365; KEGG R01664; MetaNetX MNXR102033.
- H2O + CMP → Cytidine + Phosphate in the periplasm. 5'-nucleotidase (CMP) (EC 3.1.3.5, 3.1.3.91), encoded by G_WPQ33211__46__1 [WPQ33211.1] or G_WPQ35794__46__1 [WPQ35794.1]. Rhea 29370, 29368; KEGG R00511; MetaNetX MNXR102034.
- H2O + DTMP → Thymidine + Phosphate in the periplasm. 5'-nucleotidase (dTMP) (EC 3.1.3.35, 3.1.3.89, 3.1.3.5), encoded by G_WPQ33211__46__1 [WPQ33211.1] or G_WPQ35794__46__1 [WPQ35794.1]. Rhea 11081, 11083; KEGG R01569; MetaNetX MNXR102035.
- H2O + DAMP → Phosphate + Deoxyadenosine in the periplasm. 5'-nucleotidase (dAMP) (EC 3.1.3.5, 3.1.3.89), encoded by G_WPQ33211__46__1 [WPQ33211.1] or G_WPQ35794__46__1 [WPQ35794.1]. Rhea 29371, 29374; KEGG R02088; MetaNetX MNXR102036.
- H2O + AMP → Adenosine + Phosphate in the periplasm. 5'-nucleotidase (AMP) (EC 3.1.3.5), encoded by G_WPQ33211__46__1 [WPQ33211.1] or G_WPQ35794__46__1 [WPQ35794.1]. Rhea 29376, 29378; KEGG R00183; MetaNetX MNXR102037.
- H2O + GMP → Guanosine + Phosphate in the periplasm. 5'-nucleotidase (GMP) (EC 3.1.3.5), encoded by G_WPQ33211__46__1 [WPQ33211.1] or G_WPQ35794__46__1 [WPQ35794.1]. Rhea 27715, 27716; KEGG R01227; MetaNetX MNXR100381.
- GDP + Reduced thioredoxin → DGDP + Oxidized thioredoxin + H2O in the cytoplasm. Ribonucleoside-diphosphate reductase (GDP) (EC 1.17.4.1), encoded by G_WPQ33626__46__1 [WPQ33626.1] and G_WPQ33625__46__1 [WPQ33625.1]. KEGG R02019; MetaNetX MNXR104062.
- Guanine + 5-Phospho-alpha-D-ribose 1-diphosphate → Diphosphate + GMP in the cytoplasm. Guanine phosphoribosyltransferase (EC 2.4.2.8, 2.4.2.7, 2.4.2.22), encoded by G_WPQ35077__46__1 [WPQ35077.1] or G_WPQ32606__46__1 [WPQ32606.1]. Rhea 25427, 25426; KEGG R01229; MetaNetX MNXR100409.
- H2O + IMP → Inosine + Phosphate in the periplasm. 5'-nucleotidase (IMP) (EC 3.1.3.5, 3.1.3.99), encoded by G_WPQ33211__46__1 [WPQ33211.1] or G_WPQ35794__46__1 [WPQ35794.1]. Rhea 27721, 27718; KEGG R01126; MetaNetX MNXR102030.
- 2 GTP → Cyclic diguanosine monophosphate + 2 Diphosphate in the cytoplasm. Diguanylate cyclase, encoded by G_WPQ36005__46__1 [WPQ36005.1] or G_WPQ34841__46__1 [WPQ34841.1] or G_WPQ38214__46__1 [WPQ38214.1] or G_WPQ37087__46__1 [WPQ37087.1]. MetaNetX MNXR97353.
- 5-Phosphoguanylyl(3->5)guanosine + H2O → H+ + 2 GMP in the cytoplasm. Linear diguanylate phosphodiesterase, encoded by G_WPQ35451__46__1 [WPQ35451.1]. MetaNetX MNXR101036.
- 2 Flavodoxin reduced + 2 H+ + ATP → DATP + H2O + 2 Flavodoxin semi oxidized in the cytoplasm. Ribonucleoside-triphosphate reductase (ATP) (flavodoxin), encoded by G_WPQ34538__46__1 [WPQ34538.1]. MetaNetX MNXR104072.
- 2 Flavodoxin reduced + 2 H+ + GTP → H2O + 2 Flavodoxin semi oxidized + DGTP in the cytoplasm. Ribonucleoside-triphosphate reductase (GTP) (flavodoxin), encoded by G_WPQ34538__46__1 [WPQ34538.1]. MetaNetX MNXR104075.
- H+ + 2 ATP → Diphosphate + P1,P4-Bis(5'-adenosyl) tetraphosphate in the cytoplasm. Ap4A synthetase (EC 2.7.7), encoded by G_WPQ36726__46__1 [WPQ36726.1]. Rhea 34936, 34935; MetaNetX MNXR95858.
- H2O + P1,P4-Bis(5'-adenosyl) tetraphosphate → 2 H+ + 2 ADP in the cytoplasm. Ap4A hydrolase (EC 3.6.1.41), encoded by G_WPQ33597__46__1 [WPQ33597.1]. Rhea 24254, 24253; KEGG R00125; MetaNetX MNXR95856.
- Phosphoenolpyruvate + H+ + UDP → UTP + Pyruvate in the cytoplasm. Pyruvate kinase(2) (EC 2.7.1.40), encoded by G_WPQ33926__46__1 [WPQ33926.1]. KEGG R00659; MetaNetX MNXR103372.
- Phosphoenolpyruvate + H+ + GDP → GTP + Pyruvate in the cytoplasm. Pyruvate kinase(3) (EC 2.7.1.40), encoded by G_WPQ33926__46__1 [WPQ33926.1]. Rhea 30295, 30296; KEGG R00430; MetaNetX MNXR100460.
- H+ + ATP + Nicotinate D-ribonucleotide ⇌ Diphosphate + Deamino-NAD+ in the cytoplasm. Nicotinate-nucleotide adenylyltransferase (EC 2.7.7.18, 2.7.7.1), encoded by G_WPQ35006__46__1 [WPQ35006.1]. Rhea 22863, 22861; KEGG R03005; MetaNetX MNXR101978.
- H+ + H2O + GTP → XTP + Ammonium in the cytoplasm. GTP amine hydrolysis (spontaneous), encoded by G_WPQ32555__46__1 [WPQ32555.1]. MetaNetX MNXR100459.
- XTP + H2O → H+ + Diphosphate + Xanthosine 5'-phosphate in the cytoplasm. Nucleoside triphosphate pyrophosphorylase (xtp) (EC 3.6.1.66, 3.6.1.-), encoded by G_WPQ35858__46__1 [WPQ35858.1]. Rhea 28613, 28610; KEGG R02720; MetaNetX MNXR102051.
- Nicotinamide adenine dinucleotide - reduced + Peroxyaminoacrylate → Nicotinamide adenine dinucleotide + H2O + 3-Aminoacrylate in the cytoplasm. Peroxyaminoacrylate reductase, encoded by G_WPQ32172__46__1 [WPQ32172.1]. MetaNetX MNXR103056.
- H+ + H2O + 3-Aminoacrylate → Ammonium + Malonate semialdehyde in the cytoplasm. 3-aminoacrylate hydrolase (EC 3.5.1.-), encoded by G_WPQ33502__46__1 [WPQ33502.1]. Rhea 34948, 34947; KEGG R09983; MetaNetX MNXR94854.
- H+ + Malonate semialdehyde + Nicotinamide adenine dinucleotide phosphate - reduced → Nicotinamide adenine dinucleotide phosphate + 3-Hydroxypropanoate in the cytoplasm. Malonic semialdehyde reductase (EC 1.1.1.298, 1.1.1.-), encoded by G_WPQ33401__46__1 [WPQ33401.1]. Rhea 26439, 26438; KEGG R09289; MetaNetX MNXR101737.
- H2O + GTP → H+ + Diphosphate + GMP in the cytoplasm. Nucleoside triphosphate pyrophosphorylase (gtp) (EC 3.6.1.8, 3.6.1.-, 3.6.1.9), encoded by G_WPQ38481__46__1 [WPQ38481.1]. Rhea 29391, 29392; KEGG R00426; MetaNetX MNXR102052.
- ATP + H2O → H+ + Diphosphate + AMP in the cytoplasm. Nucleoside triphosphate pyrophosphorylase (atp) (EC 3.6.1.8, 3.6.1.9), encoded by G_WPQ38481__46__1 [WPQ38481.1]. Rhea 14248, 14247; KEGG R00087; MetaNetX MNXR102054.
- 2 H+ + Carbamate → Ammonium + CO2 in the cytoplasm. Carbamate deaminase (EC 4.2.1.104, 3.5.1.110), encoded by G_WPQ38311__46__1 [WPQ38311.1]. Rhea 15652, 15651; KEGG R07316; MetaNetX MNXR96481.

Genes: G_WPQ35202__46__1, G_WPQ35077__46__1, G_WPQ35062__46__1, G_WPQ37355__46__1, G_WPQ38481__46__1, G_WPQ38384__46__1, G_WPQ33626__46__1, G_WPQ33625__46__1, G_WPQ32260__46__1, G_WPQ33504__46__1, G_WPQ38357__46__1, G_WPQ36916__46__1, G_WPQ33211__46__1, G_WPQ35794__46__1, G_WPQ35657__46__1, G_WPQ37987__46__1, G_WPQ32606__46__1, G_WPQ36966__46__1, G_WPQ38485__46__1, G_WPQ32282__46__1, G_WPQ32981__46__1, G_WPQ34301__46__1, G_WPQ33597__46__1, G_WPQ32198__46__1, G_WPQ32589__46__1, G_WPQ34751__46__1, G_WPQ33272__46__1, G_WPQ32721__46__1, G_WPQ35072__46__1, G_WPQ34717__46__1, G_WPQ36230__46__1, G_WPQ36228__46__1, G_WPQ35858__46__1, G_WPQ38302__46__1, G_WPQ33071__46__1, G_WPQ33153__46__1, G_WPQ36005__46__1, G_WPQ34841__46__1, G_WPQ38214__46__1, G_WPQ37087__46__1, G_WPQ35451__46__1, G_WPQ34538__46__1, G_WPQ33926__46__1, G_WPQ36726__46__1, G_WPQ35006__46__1, G_WPQ35846__46__1, G_WPQ32555__46__1, G_WPQ32172__46__1, G_WPQ35689__46__1, G_WPQ34536__46__1, G_WPQ36473__46__1, G_WPQ36027__46__1, G_WPQ37017__46__1, G_WPQ38311__46__1, G_WPQ33502__46__1, G_WPQ33401__46__1, G_WPQ36101__46__1